Organism: Rattus norvegicus
Category: Metabolic

Reactions and transport:
1. NADH + Dihydroxyacetone phosphate + Hydrogen Ion => NAD + Glycerol 3-phosphate; catalyst: Glycerol-3-phosphate dehydrogenase [NAD(+)], cytoplasmic (Gpd1l)
2. Decanoyl-CoA + Glycerol 3-phosphate => Coenzyme A + LPA(10:0/0:0); catalyst: Glycerol-3-phosphate acyltransferase 2, mitochondrial (Gpat2)
3. Transport: LPA(10:0/0:0) [Mitochondrial Outer Membrane] => LPA(10:0/0:0) [Endoplasmic Reticulum Membrane]
4. Stearoyl-CoA + LPA(10:0/0:0) => Coenzyme A + PA(10:0/18:0); catalyst: 1-acylglycerol-3-phosphate O-acyltransferase 1
5. Water + PA(10:0/18:0) => DG(10:0/18:0/0:0) + Phosphate; catalyst: Lipin 2
6. Isooctadecanoyl-CoA + DG(10:0/18:0/0:0) => Coenzyme A + TG(10:0/18:0/i-18:0); catalyst: Diacylglycerol O-acyltransferase (Dgat1)

Linked pathways:
Glycolysis via Dihydroxyacetone phosphate

Proteins:
Glycerol-3-phosphate dehydrogenase [NAD(+)] (Gpd1l, D3ZAP9); Glycerol-3-phosphate acyltransferase 2, mitochondrial (Gpat2, D3ZI76); 1-acylglycerol-3-phosphate O-acyltransferase 1; Lipin 2; Diacylglycerol O-acyltransferase 1 (Dgat1, Q9ERM3)

Metabolites:
Coenzyme A; DG(10:0/18:0/0:0); Decanoyl-CoA; Dihydroxyacetone phosphate; Glycerol 3-phosphate; Hydrogen Ion; Isooctadecanoyl-CoA; LPA(10:0/0:0); NAD; NADH; PA(10:0/18:0); Phosphate; Stearoyl-CoA; TG(10:0/18:0/i-18:0); Water

Summary:
A triglyceride (TG, triacylglycerol, TAG, or triacylglyceride) is an ester derived from glycerol and three fatty acids. Triglycerides are the main constituents of body fat in humans and other animals, as well as vegetable fat. They are also present in the blood to enable the bidirectional transference of adipose fat and blood glucose from the liver, and are a major component of human skin oils (Wikipedia). De novo biosynthesis of triglycerides is also known as the phosphatidic acid pathway, and it is mainly associated with the liver and adipose tissue. All membrane-localized enzymes are coloured dark green in the image. First, dihydroxyacetone phosphate (or glycerone phosphate) from glycolysis is used by the cytosolic enzyme glycerol-3-phosphate dehydrogenase [NAD(+)] to synthesize sn-glycerol 3-phosphate. Second, the mitochondrial outer membrane enzyme glycerol-3-phosphate acyltransferase esterifies an acyl-group to the sn-1 position of sn-glycerol 3-phosphate to form 1-acyl-sn-glycerol 3-phosphate (lysophosphatidic acid or LPA). The next three steps are localized to the endoplasmic reticulum membrane. The enzyme 1-acyl-sn-glycerol-3-phosphate acyltransferase converts LPA into phosphatidic acid (1,2-diacyl-sn-glycerol 3-phosphate) by esterifying an acyl-group to the sn-2 position of the glycerol backbone. Next, magnesium-dependent phosphatidate phosphatase catalyzes the conversion of phosphatidic acid into diacylglycerol. Last, the enzyme diacylglycerol O-acyltransferase synthesizes triacylglycerol from diacylglycerol and a fatty acyl-CoA.

Pathway: De Novo Triacylglycerol Biosynthesis TG(10:0/18:0/i-18:0) (SMP0104974, PW106015)